Cardiolipin Biosynthesis CL(a-15:0/16:0/17:0/i-19:0) (SMP0234915)

Organism: Homo sapiens
Category: Metabolite Pathway / Metabolic

Reactions among these elements
1. Dihydroxyacetone phosphate + NADH => Glycerol 3-phosphate + NAD; catalyst: Glycerol-3-phosphate dehydrogenase [NAD(+)], cytoplasmic (GPD1)

Proteins
Glycerol-3-phosphate dehydrogenase [NAD(+)], cytoplasmic (GPD1, P21695); 1-Acyl-sn-glycerol-3-phosphate acyltransferase epsilon (AGPAT5, Q9NUQ2); Phosphatidate cytidylyltransferase 2 (CDS2, O95674); CDP-diacylglycerol--glycerol-3-phosphate 3-phosphatidyltransferase, mitochondrial (PGS1, Q32NB8); Phosphatidylglycerophosphatase and protein-tyrosine phosphatase 1 (PTPMT1, Q8WUK0); Cardiolipin synthase (CRLS1, Q9UJA2); Glycerol-3-phosphate acyltransferase

Genes in the diagram
GPAM

Metabolites
Anteisopentadecanoyl-CoA; Coenzyme A; Cytidine monophosphate; Cytidine triphosphate; Dihydroxyacetone phosphate; Glycerol 3-phosphate; Hydrogen Ion; NAD; NADH; PG(16:0/16:0); Phosphate; Pyrophosphate; Water

Description
Cardiolipin (CL) is an important component of the inner mitochondrial membrane where it constitutes about 20% of the total lipid composition. It is essential for the optimal function of numerous enzymes that are involved in mitochondrial energy metabolism (Wikipedia). Cardiolipin biosynthesis occurs mainly in the mitochondria, but there also exists an alternative synthesis route for CDP-diacylglycerol that takes place in the endoplasmic reticulum. This second route may supplement this pathway. All membrane-localized enzymes are coloured dark green in the image. First, dihydroxyacetone phosphate (or glycerone phosphate) from glycolysis is used by the cytosolic enzyme glycerol-3-phosphate dehydrogenase [NAD(+)] to synthesize sn-glycerol 3-phosphate. Second, the mitochondrial outer membrane enzyme glycerol-3-phosphate acyltransferase esterifies an acyl-group to the sn-1 position of sn-glycerol 3-phosphate to form 1-acyl-sn-glycerol 3-phosphate (lysophosphatidic acid or LPA). Third, the enzyme 1-acyl-sn-glycerol-3-phosphate acyltransferase converts LPA into phosphatidic acid (PA or 1,2-diacyl-sn-glycerol 3-phosphate) by esterifying an acyl-group to the sn-2 position of the glycerol backbone. PA is then transferred to the inner mitochondrial membrane to continue cardiolipin synthesis. Fourth, magnesium-dependent phosphatidate cytidylyltransferase catalyzes the conversion of PA into CDP-diacylglycerol. Fifth, CDP-diacylglycerol--glycerol-3-phosphate 3-phosphatidyltransferase synthesizes phosphatidylglycerophosphate (PGP). Sixth, phosphatidylglycerophosphatase and protein-tyrosine phosphatase dephosphorylates PGP to form phosphatidylglycerol (PG). Last, cardiolipin synthase catalyzes the synthesis of cardiolipin by transferring a phosphatidyl group from a second CDP-diacylglycerol to PG. It requires a divalent metal cation cofactor.

References
PMID 16678169, PMID 21173190, PMID 22409430, PMID 18238778, PMID 16460752, PMID 24549054, PMID 7772607, PMID 14702039, PMID 17974005